A KEGG organism pathway
Organism: Escherichia coli O152:H28 SE11 (commensal) (Prokaryotes > Bacteria > Enterobacteria > Escherichia)
Derived from the reference map by orthology, which does not show that the pathway is active here.

Reaction sequence 1
1. Pyruvate => (S)-2-Acetolactate. (S)-2-Acetolactate + CO2 <=> 2 Pyruvate (R00226, EC 2.2.1.6). Catalysed by acetolactate synthase I/II/III large subunit: ECSE_0079, ECSE_3955, ECSE_4051; acetolactate synthase I/III small subunit: ECSE_0080, ECSE_3954; acetolactate synthase II small subunit: ECSE_4052.
2. (S)-2-Acetolactate <=> 3-Hydroxy-3-methyl-2-oxobutanoic acid (R05071, EC 1.1.1.86). Catalysed by ketol-acid reductoisomerase: ECSE_4057.
3. 3-Hydroxy-3-methyl-2-oxobutanoic acid => (R)-2,3-Dihydroxy-3-methylbutanoate. (R)-2,3-Dihydroxy-3-methylbutanoate + NADP+ <=> 3-Hydroxy-3-methyl-2-oxobutanoic acid + NADPH + H+ (R04440, EC 1.1.1.86). Catalysed by ketol-acid reductoisomerase: ECSE_4057.
  Alternative to steps 2-3: (S)-2-Acetolactate => (R)-2,3-Dihydroxy-3-methylbutanoate. (R)-2,3-Dihydroxy-3-methylbutanoate + NADP+ <=> (S)-2-Acetolactate + NADPH + H+ (R04439, EC 1.1.1.86). Catalysed by ketol-acid reductoisomerase: ECSE_4057.
4. (R)-2,3-Dihydroxy-3-methylbutanoate => 3-Methyl-2-oxobutanoic acid. (R)-2,3-Dihydroxy-3-methylbutanoate <=> 3-Methyl-2-oxobutanoic acid + H2O (R04441, EC 4.2.1.9). Catalysed by dihydroxy-acid dehydratase: ECSE_4054.
5. 3-Methyl-2-oxobutanoic acid <=> L-Valine. L-Valine + 2-Oxoglutarate <=> 3-Methyl-2-oxobutanoic acid + L-Glutamate (R01214, EC 2.6.1.42). Catalysed by branched-chain amino acid aminotransferase: ECSE_4053.
6. New starting compound: 2-Oxobutanoate => (S)-2-Aceto-2-hydroxybutanoate. Pyruvate + 2-Oxobutanoate <=> (S)-2-Aceto-2-hydroxybutanoate + CO2 (R08648, EC 2.2.1.6). Catalysed by acetolactate synthase I/II/III large subunit: ECSE_0079, ECSE_3955, ECSE_4051; acetolactate synthase I/III small subunit: ECSE_0080, ECSE_3954; acetolactate synthase II small subunit: ECSE_4052.
7. (S)-2-Aceto-2-hydroxybutanoate <=> (R)-3-Hydroxy-3-methyl-2-oxopentanoate (R05069, EC 1.1.1.86). Catalysed by ketol-acid reductoisomerase: ECSE_4057.
8. (R)-3-Hydroxy-3-methyl-2-oxopentanoate => (R)-2,3-Dihydroxy-3-methylpentanoate. (R)-2,3-Dihydroxy-3-methylpentanoate + NADP+ <=> (R)-3-Hydroxy-3-methyl-2-oxopentanoate + NADPH + H+ (R05068, EC 1.1.1.86). Catalysed by ketol-acid reductoisomerase: ECSE_4057.
9. (R)-2,3-Dihydroxy-3-methylpentanoate => (S)-3-Methyl-2-oxopentanoic acid. (R)-2,3-Dihydroxy-3-methylpentanoate <=> (S)-3-Methyl-2-oxopentanoic acid + H2O (R05070, EC 4.2.1.9). Catalysed by dihydroxy-acid dehydratase: ECSE_4054.
10. (S)-3-Methyl-2-oxopentanoic acid <=> L-Isoleucine. L-Isoleucine + 2-Oxoglutarate <=> (S)-3-Methyl-2-oxopentanoic acid + L-Glutamate (R02199, EC 2.6.1.42). Catalysed by branched-chain amino acid aminotransferase: ECSE_4053.

Reaction sequence 2
1. Oxaloacetate + Acetyl-CoA => Citrate. Citrate + CoA <=> Acetyl-CoA + H2O + Oxaloacetate (R00351, EC 2.3.3.1, 2.3.3.5). Catalysed by citrate synthase: ECSE_0780; 2-methylcitrate synthase: ECSE_0357.
2. Citrate => Isocitrate. Citrate <=> cis-Aconitate + H2O (R01325, EC 4.2.1.3). Catalysed by aconitate hydratase: ECSE_0824, ECSE_1326; aconitate hydratase 2 / 2-methylisocitrate dehydratase: ECSE_0118. Then: Isocitrate <=> cis-Aconitate + H2O (R01900, EC 4.2.1.3). Catalysed by aconitate hydratase: ECSE_0824, ECSE_1326; aconitate hydratase 2 / 2-methylisocitrate dehydratase: ECSE_0118. Alternatively: Citrate <=> Isocitrate (R01324, EC 4.2.1.3). Catalysed by aconitate hydratase: ECSE_0824, ECSE_1326; aconitate hydratase 2 / 2-methylisocitrate dehydratase: ECSE_0118.
3. Isocitrate => 2-Oxoglutarate. Isocitrate + NADP+ <=> Oxalosuccinate + NADPH + H+ (R01899, EC 1.1.1.42). Catalysed by isocitrate dehydrogenase: ECSE_1202. Then: Oxalosuccinate <=> 2-Oxoglutarate + CO2 (R00268, EC 1.1.1.42). Catalysed by isocitrate dehydrogenase: ECSE_1202. Alternatively: Isocitrate + NADP+ <=> 2-Oxoglutarate + CO2 + NADPH + H+ (R00267, EC 1.1.1.42). Catalysed by isocitrate dehydrogenase: ECSE_1202.

Reaction sequence 3
1. L-Glutamate => N-Acetyl-L-glutamate. Acetyl-CoA + L-Glutamate <=> CoA + N-Acetyl-L-glutamate (R00259, EC 2.3.1.1). Catalysed by amino-acid N-acetyltransferase: ECSE_3075.
2. N-Acetyl-L-glutamate => N-Acetyl-L-glutamate 5-phosphate. ATP + N-Acetyl-L-glutamate <=> ADP + N-Acetyl-L-glutamate 5-phosphate (R02649, EC 2.7.2.8). Catalysed by acetylglutamate kinase: ECSE_4252.
3. N-Acetyl-L-glutamate 5-phosphate => N-Acetyl-L-glutamate 5-semialdehyde. N-Acetyl-L-glutamate 5-semialdehyde + Orthophosphate + NADP+ <=> N-Acetyl-L-glutamate 5-phosphate + NADPH + H+ (R03443, EC 1.2.1.38). Catalysed by N-acetyl-gamma-glutamyl-phosphate reductase: ECSE_4251.
4. N-Acetyl-L-glutamate 5-semialdehyde => N-Acetylornithine. N-Acetylornithine + 2-Oxoglutarate <=> N-Acetyl-L-glutamate 5-semialdehyde + L-Glutamate (R02283, EC 2.6.1.11). Catalysed by acetylornithine/N-succinyldiaminopimelate aminotransferase: ECSE_3621.
5. N-Acetylornithine => L-Ornithine. N-Acetylornithine + H2O <=> Acetate + L-Ornithine (R00669, EC 3.5.1.16). Catalysed by acetylornithine deacetylase: ECSE_4250.

Reaction sequence 4
1. 3-Methyl-2-oxobutanoic acid + Acetyl-CoA => alpha-Isopropylmalate. alpha-Isopropylmalate + CoA <=> Acetyl-CoA + 3-Methyl-2-oxobutanoic acid + H2O (R01213, EC 2.3.3.13). Catalysed by 2-isopropylmalate synthase: ECSE_0074.
2. alpha-Isopropylmalate => (2R,3S)-3-Isopropylmalate. alpha-Isopropylmalate <=> 2-Isopropylmaleate + H2O (R03968, EC 4.2.1.33). Catalysed by 3-isopropylmalate/(R)-2-methylmalate dehydratase large subunit: ECSE_0072; 3-isopropylmalate/(R)-2-methylmalate dehydratase small subunit: ECSE_0071. Then: (2R,3S)-3-Isopropylmalate <=> 2-Isopropylmaleate + H2O (R04001, EC 4.2.1.33). Catalysed by 3-isopropylmalate/(R)-2-methylmalate dehydratase large subunit: ECSE_0072; 3-isopropylmalate/(R)-2-methylmalate dehydratase small subunit: ECSE_0071.
3. (2R,3S)-3-Isopropylmalate => 4-Methyl-2-oxopentanoate. (2R,3S)-3-Isopropylmalate + NAD+ <=> (2S)-2-Isopropyl-3-oxosuccinate + NADH + H+ (R04426, EC 1.1.1.85). Catalysed by 3-isopropylmalate dehydrogenase: ECSE_0073. Then: 4-Methyl-2-oxopentanoate + CO2 <=> (2S)-2-Isopropyl-3-oxosuccinate (R01652). Non-enzymatic.

Reaction sequence 5
1. Pyruvate + Thiamin diphosphate => 2-(alpha-Hydroxyethyl)thiamine diphosphate. Pyruvate + Thiamin diphosphate <=> 2-(alpha-Hydroxyethyl)thiamine diphosphate + CO2 (R00014, EC 1.2.4.1, 2.2.1.6). Catalysed by pyruvate dehydrogenase E1 component: ECSE_0114; acetolactate synthase I/II/III large subunit: ECSE_0079, ECSE_3955, ECSE_4051; acetolactate synthase I/III small subunit: ECSE_0080, ECSE_3954; acetolactate synthase II small subunit: ECSE_4052.
2. 2-(alpha-Hydroxyethyl)thiamine diphosphate + Enzyme N6-(lipoyl)lysine <=> [Dihydrolipoyllysine-residue acetyltransferase] S-acetyldihydrolipoyllysine + Thiamin diphosphate (R03270, EC 1.2.4.1). Catalysed by pyruvate dehydrogenase E1 component: ECSE_0114.
3. [Dihydrolipoyllysine-residue acetyltransferase] S-acetyldihydrolipoyllysine => Acetyl-CoA + Enzyme N6-(dihydrolipoyl)lysine. Acetyl-CoA + Enzyme N6-(dihydrolipoyl)lysine <=> CoA + [Dihydrolipoyllysine-residue acetyltransferase] S-acetyldihydrolipoyllysine (R02569, EC 2.3.1.12). Catalysed by pyruvate dehydrogenase E2 component (dihydrolipoyllysine-residue acetyltransferase): ECSE_0115.
  Alternative to steps 1-3: Pyruvate => Acetyl-CoA. Pyruvate + CoA + NAD+ <=> Acetyl-CoA + CO2 + NADH + H+ (R00209, EC 1.2.1.104). Catalysed by pyruvate dehydrogenase E1 component: ECSE_0114; dihydrolipoyl dehydrogenase: ECSE_0116; pyruvate dehydrogenase E2 component (dihydrolipoyllysine-residue acetyltransferase): ECSE_0115. Alternatively: 2 Reduced ferredoxin + Acetyl-CoA + CO2 + 2 H+ <=> 2 Oxidized ferredoxin + Pyruvate + CoA (R01196, EC 1.2.7.1). Catalysed by pyruvate-ferredoxin/flavodoxin oxidoreductase: ECSE_1461. Alternatively: Pyruvate + CoA + Oxidized flavodoxin <=> Acetyl-CoA + CO2 + Reduced flavodoxin (R10866, EC 1.2.8.1). Catalysed by pyruvate-ferredoxin/flavodoxin oxidoreductase: ECSE_1461.
4. Enzyme N6-(dihydrolipoyl)lysine => Enzyme N6-(lipoyl)lysine. Enzyme N6-(dihydrolipoyl)lysine + NAD+ <=> Enzyme N6-(lipoyl)lysine + NADH + H+ (R07618, EC 1.8.1.4). Catalysed by dihydrolipoyl dehydrogenase: ECSE_0116.

Reaction sequence 6 (genes listed for only part of it)
1. Pyruvate => (R)-2-Methylmalate. Reaction R07399. No gene is listed for this step.
2. (R)-2-Methylmalate => 2-Methylmaleate. (R)-2-Methylmalate <=> 2-Methylmaleate + H2O (R03896, EC 4.2.1.35). Catalysed by 3-isopropylmalate/(R)-2-methylmalate dehydratase large subunit: ECSE_0072; 3-isopropylmalate/(R)-2-methylmalate dehydratase small subunit: ECSE_0071.
3. 2-Methylmaleate => D-erythro-3-Methylmalate. 2-Methylmaleate + H2O <=> D-erythro-3-Methylmalate (R03898, EC 4.2.1.35). Catalysed by 3-isopropylmalate/(R)-2-methylmalate dehydratase large subunit: ECSE_0072; 3-isopropylmalate/(R)-2-methylmalate dehydratase small subunit: ECSE_0071.
4. D-erythro-3-Methylmalate => 2-Oxobutanoate. 2-Oxobutanoate + CO2 + NADH + H+ <=> D-erythro-3-Methylmalate + NAD+ (R00994, EC 1.1.1.85). Catalysed by 3-isopropylmalate dehydrogenase: ECSE_0073.

Further reactions
  L-Aspartate => 4-Phospho-L-aspartate. ATP + L-Aspartate <=> ADP + 4-Phospho-L-aspartate (R00480, EC 2.7.2.4). Catalysed by aspartate kinase: ECSE_4313.
  4-Phospho-L-aspartate => L-Aspartate 4-semialdehyde. L-Aspartate 4-semialdehyde + Orthophosphate + NADP+ <=> 4-Phospho-L-aspartate + NADPH + H+ (R02291, EC 1.2.1.11). Catalysed by aspartate-semialdehyde dehydrogenase: ECSE_3702.
  2-Oxoglutarate <=> L-Glutamate. L-Alanine + 2-Oxoglutarate <=> Pyruvate + L-Glutamate (R00258, EC 2.6.1.2). Catalysed by alanine-synthesizing transaminase: ECSE_2547.
  Links 2-Oxoglutarate + L-Phenylalanine and L-Glutamate + Phenylpyruvate. L-Phenylalanine + 2-Oxoglutarate <=> Phenylpyruvate + L-Glutamate (R00694, EC 2.6.1.1). Catalysed by aspartate aminotransferase: ECSE_0987.
  Links 2-Oxoglutarate + L-Tyrosine and L-Glutamate + 3-(4-Hydroxyphenyl)pyruvate. L-Tyrosine + 2-Oxoglutarate <=> 3-(4-Hydroxyphenyl)pyruvate + L-Glutamate (R00734, EC 2.6.1.1). Catalysed by aspartate aminotransferase: ECSE_0987.
  2-Oxoglutarate => Succinyl-CoA. 2-Oxoglutarate + CoA + NAD+ <=> Succinyl-CoA + CO2 + NADH + H+ (R08549, EC 1.2.1.105). Catalysed by 2-oxoglutarate dehydrogenase E1 component: ECSE_0785; dihydrolipoyl dehydrogenase: ECSE_0116; 2-oxoglutarate dehydrogenase E2 component (dihydrolipoamide succinyltransferase): ECSE_0786.
  2-Oxoadipate => Glutaryl-CoA. 2-Oxoadipate + CoA + NAD+ <=> Glutaryl-CoA + CO2 + NADH + H+ (R01933, EC 1.2.1.-). Catalysed by dihydrolipoyl dehydrogenase: ECSE_0116; 2-oxoglutarate dehydrogenase E2 component (dihydrolipoamide succinyltransferase): ECSE_0786.
  3-Methyl-2-oxobutanoic acid => 2-Methylpropanoyl-CoA. 3-Methyl-2-oxobutanoic acid + CoA + NAD+ <=> 2-Methylpropanoyl-CoA + CO2 + NADH + H+ (R01210, EC 1.2.1.25). Catalysed by dihydrolipoyl dehydrogenase: ECSE_0116.
  2-Oxobutanoate <=> (S)-2-Aminobutanoate. (S)-2-Aminobutanoate + 2-Oxoglutarate <=> 2-Oxobutanoate + L-Glutamate (R10991, EC 2.6.1.42). Catalysed by branched-chain amino acid aminotransferase: ECSE_4053.
  (S)-3-Methyl-2-oxopentanoic acid => (S)-2-Methylbutanoyl-CoA. (S)-3-Methyl-2-oxopentanoic acid + CoA + NAD+ <=> (S)-2-Methylbutanoyl-CoA + CO2 + NADH + H+ (R03171, EC 1.2.1.25). Catalysed by dihydrolipoyl dehydrogenase: ECSE_0116.
  Oxaloacetate <=> L-Aspartate. L-Aspartate + 2-Oxoglutarate <=> Oxaloacetate + L-Glutamate (R00355, EC 2.6.1.1). Catalysed by aspartate aminotransferase: ECSE_0987.
  alpha-Isopropylmalate => (2R,3S)-3-Isopropylmalate. (2R,3S)-3-Isopropylmalate <=> alpha-Isopropylmalate (R10170, EC 4.2.1.33). Catalysed by 3-isopropylmalate/(R)-2-methylmalate dehydratase large subunit: ECSE_0072; 3-isopropylmalate/(R)-2-methylmalate dehydratase small subunit: ECSE_0071.
  (2R,3S)-3-Isopropylmalate => 4-Methyl-2-oxopentanoate. (2R,3S)-3-Isopropylmalate + NAD+ <=> 4-Methyl-2-oxopentanoate + CO2 + NADH + H+ (R10052, EC 1.1.1.85). Catalysed by 3-isopropylmalate dehydrogenase: ECSE_0073.
  4-Methyl-2-oxopentanoate <=> L-Leucine. L-Leucine + 2-Oxoglutarate <=> 4-Methyl-2-oxopentanoate + L-Glutamate (R01090, EC 2.6.1.42). Catalysed by branched-chain amino acid aminotransferase: ECSE_4053.
  4-Methyl-2-oxopentanoate => 3-Methylbutanoyl-CoA. 4-Methyl-2-oxopentanoate + CoA + NAD+ <=> 3-Methylbutanoyl-CoA + CO2 + NADH + H+ (R01651, EC 1.2.1.25). Catalysed by dihydrolipoyl dehydrogenase: ECSE_0116.
  2-(2'-Methylthio)ethylmalic acid <=> 3-(2'-Methylthio)ethylmalic acid (R08620, EC 4.2.1.170). Catalysed by 3-isopropylmalate/(R)-2-methylmalate dehydratase large subunit: ECSE_0072.
  Links 2-Oxo-5-methylthiopentanoic acid and Homomethionine. 2-Oxo-5-methylthiopentanoic acid + L-Amino acid <=> Homomethionine + 2-Oxo acid (R08622, EC 2.6.1.-). Catalysed by branched-chain amino acid aminotransferase: ECSE_4053.
  2-(3'-Methylthio)propylmalic acid <=> 3-(3'-Methylthio)propylmalic acid (R08624, EC 4.2.1.170). Catalysed by 3-isopropylmalate/(R)-2-methylmalate dehydratase large subunit: ECSE_0072.
  Links 2-Oxo-6-methylthiohexanoic acid and Dihomomethionine. 2-Oxo-6-methylthiohexanoic acid + L-Amino acid <=> Dihomomethionine + 2-Oxo acid (R08626, EC 2.6.1.-). Catalysed by branched-chain amino acid aminotransferase: ECSE_4053.
  2-(4'-Methylthio)butylmalic acid <=> 3-(4'-Methylthio)butylmalic acid (R08628, EC 4.2.1.170). Catalysed by 3-isopropylmalate/(R)-2-methylmalate dehydratase large subunit: ECSE_0072.
  2-(5'-Methylthio)pentylmalic acid <=> 3-(5'-Methylthio)pentylmalic acid (R08634, EC 4.2.1.170). Catalysed by 3-isopropylmalate/(R)-2-methylmalate dehydratase large subunit: ECSE_0072.
  2-(6'-Methylthio)hexylmalic acid <=> 3-(6'-Methylthio)hexylmalic acid (R08641, EC 4.2.1.170). Catalysed by 3-isopropylmalate/(R)-2-methylmalate dehydratase large subunit: ECSE_0072.
  2-(7'-Methylthio)heptylmalic acid <=> 3-(7'-Methylthio)heptylmalic acid (R08645, EC 4.2.1.170). Catalysed by 3-isopropylmalate/(R)-2-methylmalate dehydratase large subunit: ECSE_0072.

Name of this pathway: 2-Oxocarboxylic acid metabolism - Escherichia coli O152:H28 SE11 (commensal)
KEGG pathway ecy01210
Class: Pathway map

2-Oxocarboxylic acids, also called 2-oxo acids and alpha-keto acids, are the most elementary set of metabolites that includes pyruvate (2-oxopropanoate), 2-oxobutanoate, oxaloacetate (2-oxosuccinate) and 2-oxoglutarate. This diagram illustrates the architecture of chain extension and modification reaction modules for 2-oxocarboxylic acids. The chain extension module RM001 is a tricarboxylic pathway where acetyl-CoA derived carbon is used to extend the chain length by one. The chain modification modules RM002 (including RM032) and RM033, together with a reductive amination step (RC00006 or RC00036), generate basic and branched-chain amino acids, respectively. The modification module RM030 is used in the biosynthesis of glucosinolates, a class of plant secondary metabolites, for conversion to oxime followed by addition of thio-glucose moiety. Furthermore, the chain extension from 2-oxoadipate to 2-oxosuberate is followed by coenzyme B biosynthesis in methonogenic archaea.

Modules complete in this genome
  Valine/isoleucine biosynthesis, pyruvate => valine / 2-oxobutanoate => isoleucine (M00019)
  Ornithine biosynthesis, glutamate => ornithine (M00028)
  Citrate cycle, first carbon oxidation, oxaloacetate => 2-oxoglutarate (M00010)
  Citrate cycle, second carbon oxidation, 2-oxoglutarate => oxaloacetate (M00011)
  Leucine biosynthesis, 2-oxoisovalerate => 2-oxoisocaproate (M00432)
  Pyruvate oxidation, pyruvate => acetyl-CoA (M00307)
